Cardiolipin Biosynthesis CL(16:0/22:5(7Z,10Z,13Z,16Z,19Z)/22:5(4Z,7Z,10Z,13Z,16Z)/22:6(4Z,7Z,10Z,13Z,16Z,19Z)) (SMP0027436, PW028313)

Organism: Homo sapiens
Category: Metabolic

Summary:
Cardiolipin (CL) is an important component of the inner mitochondrial membrane where it constitutes about 20% of the total lipid composition. It is essential for the optimal function of numerous enzymes that are involved in mitochondrial energy metabolism. (Wikipedia) Cardiolipin biosynthesis occurs mainly in the mitochondria, but there also exists an alternative synthesis route for CDP-diacylglycerol that takes place in the endoplasmic reticulum. This second route may supplement this pathway. All membrane-localized enzymes are coloured dark green in the image. First, dihydroxyacetone phosphate (or glycerone phosphate) from glycolysis is used by the cytosolic enzyme glycerol-3-phosphate dehydrogenase [NAD(+)] to synthesize sn-glycerol 3-phosphate. Second, the mitochondrial outer membrane enzyme glycerol-3-phosphate acyltransferase esterifies an acyl-group to the sn-1 position of sn-glycerol 3-phosphate to form 1-acyl-sn-glycerol 3-phosphate (lysophosphatidic acid or LPA). Third, the enzyme 1-acyl-sn-glycerol-3-phosphate acyltransferase converts LPA into phosphatidic acid (PA or 1,2-diacyl-sn-glycerol 3-phosphate) by esterifying an acyl-group to the sn-2 position of the glycerol backbone. PA is then transferred to the inner mitochondrial membrane to continue cardiolipin synthesis. Fourth, magnesium-dependent phosphatidate cytidylyltransferase catalyzes the conversion of PA into CDP-diacylglycerol. Fifth, CDP-diacylglycerol--glycerol-3-phosphate 3-phosphatidyltransferase synthesizes phosphatidylglycerophosphate (PGP). Sixth, phosphatidylglycerophosphatase and protein-tyrosine phosphatase dephosphorylates PGP to form phosphatidylglycerol (PG). Last, cardiolipin synthase catalyzes the synthesis of cardiolipin by transferring a phosphatidyl group from a second CDP-diacylglycerol to PG. It requires a divalent metal cation cofactor.

Proteins:
Phosphatidate cytidylyltransferase 2 (CDS2, O95674); Cardiolipin synthase (CRLS1, Q9UJA2); CDP-diacylglycerol--glycerol-3-phosphate 3-phosphatidyltransferase, mitochondrial (PGS1, Q32NB8); Glycerol-3-phosphate acyltransferase 1, mitochondrial (GPAM, Q9HCL2); Glycerol-3-phosphate dehydrogenase [NAD(+)], cytoplasmic (GPD1, P21695); Phosphatidylglycerophosphatase and protein-tyrosine phosphatase 1 (PTPMT1, Q8WUK0); 1-acyl-sn-glycerol-3-phosphate acyltransferase epsilon (AGPAT5, Q9NUQ2)

Metabolites:
CDP-DG(16:0/22:5(7Z,10Z,13Z,16Z,19Z)); CDP-DG(22:5(4Z,7Z,10Z,13Z,16Z)/22:6(4Z,7Z,10Z,13Z,16Z,19Z)); CL(16:0/22:5(7Z,10Z,13Z,16Z,19Z)/22:5(4Z,7Z,10Z,13Z,16Z)/22:6(4Z,7Z,10Z,13Z,16Z,19Z)); Clupanodonoyl-CoA; Coenzyme A; Cytidine monophosphate; Cytidine triphosphate; Dihydroxyacetone phosphate; Glycerol 3-phosphate; Hydrogen Ion; LPA(16:0/0:0); NAD; NADH; PA(16:0/22:5(7Z,10Z,13Z,16Z,19Z)); PG(16:0/22:5(7Z,10Z,13Z,16Z,19Z)); PGP(16:0/22:5(7Z,10Z,13Z,16Z,19Z)); Palmityl-CoA; Phosphate; Pyrophosphate; Water

Reactions and transport:
1. NADH + Dihydroxyacetone phosphate + Hydrogen Ion => NAD + Glycerol 3-phosphate; catalysed by Glycerol-3-phosphate dehydrogenase [NAD(+)], cytoplasmic (GPD1)
2. Palmityl-CoA + Glycerol 3-phosphate => Coenzyme A + LPA(16:0/0:0); catalysed by Glycerol-3-phosphate acyltransferase 1, mitochondrial (GPAM)
3. Clupanodonoyl-CoA + LPA(16:0/0:0) => Coenzyme A + PA(16:0/22:5(7Z,10Z,13Z,16Z,19Z)); catalysed by 1-acyl-sn-glycerol-3-phosphate acyltransferase epsilon (AGPAT5)
4. PA(16:0/22:5(7Z,10Z,13Z,16Z,19Z)) + Cytidine triphosphate => CDP-DG(16:0/22:5(7Z,10Z,13Z,16Z,19Z)) + Pyrophosphate; catalysed by Phosphatidate cytidylyltransferase 2 (CDS2); EC 2.7.7.41
5. CDP-DG(16:0/22:5(7Z,10Z,13Z,16Z,19Z)) + Glycerol 3-phosphate => Cytidine monophosphate + PGP(16:0/22:5(7Z,10Z,13Z,16Z,19Z)); catalysed by CDP-diacylglycerol--glycerol-3-phosphate 3-phosphatidyltransferase, mitochondrial (PGS1); EC 2.7.8.5
6. Water + PGP(16:0/22:5(7Z,10Z,13Z,16Z,19Z)) => PG(16:0/22:5(7Z,10Z,13Z,16Z,19Z)) + Phosphate; catalysed by Phosphatidylglycerophosphatase and protein-tyrosine phosphatase 1 (PTPMT1)
7. PG(16:0/22:5(7Z,10Z,13Z,16Z,19Z)) + CDP-DG(22:5(4Z,7Z,10Z,13Z,16Z)/22:6(4Z,7Z,10Z,13Z,16Z,19Z)) => Cytidine monophosphate + CL(16:0/22:5(7Z,10Z,13Z,16Z,19Z)/22:5(4Z,7Z,10Z,13Z,16Z)/22:6(4Z,7Z,10Z,13Z,16Z,19Z)); catalysed by Cardiolipin synthase (CRLS1)

Linked pathways:
Glycolysis via Dihydroxyacetone phosphate

References:
PMID 16678169, PMID 21173190, PMID 22409430, PMID 18238778, PMID 16460752, PMID 24549054, PMID 7772607, PMID 14702039, PMID 17974005